Lactobacillus mucosae strain KHPC15 (Tjmoutinho/Lactobacillus): Porphyrin and chlorophyll metabolism
Organism: Limosilactobacillus mucosae
19 reactions and 5 genes.
The model file names no subsystems; reactions are grouped by the subsystem or pathway that their identifiers have in BiGG, VMH, KEGG or MetaCyc, so a group may be only a fragment of its pathway.

1. precorrin-8X methylmutase, EC 5.4.1.2, 5.4.99.60
   2 H+ + Cobalt-precorrin 8 <-> Cobyrinate  (cytosol)
   Genes: 97478_._22_._peg_._376

2. cobyrinate:L-glutamine amido-ligase (ADP-forming), EC 6.3.5.11
   2 H2O + 2 ATP + 2 L-Glutamine + Cobyrinate <-> 2 ADP + 2 Phosphate + 2 L-Glutamate + 2 H+ + Cob(II)yrinate diamide  (cytosol)
   Genes: 97478_._22_._peg_._1074

3. L-Glutamate:tRNA(Glu) ligase (AMP-forming), EC 6.1.1.17, 6.1.1.24
   ATP + L-Glutamate + tRNA-Glu -> PPi + AMP + H+ + L-Glutamyl-tRNA-Glu  (cytosol)
   Genes: 97478_._22_._peg_._292

4. Precorrin 8X 11,12-methylmutase, EC 5.4.1.2, 5.4.99.61
   3 H+ + Precorrin 8 <-> Hydrogenobyrinate  (cytosol)
   Genes: 97478_._22_._peg_._376

5. Protoporphyrinogen-IX:oxygen oxidoreductase, EC 1.3.3.4
   6 H2O + 2 Protoporphyrin -> 3 O2 + 2 ProtoporphyrinogenIX  (cytosol)

6. Coproporphyrinogen:oxygen oxidoreductase(decarboxylating), EC 1.3.3.3
   2 H2O + 2 CO2 + ProtoporphyrinogenIX -> O2 + 2 H+ + CoproporphyrinogenIII  (cytosol)

7. Uroporphyrinogen-III carboxy-lyase, EC 4.1.1.37
   4 CO2 + CoproporphyrinogenIII -> 4 H+ + UroporphyrinogenIII  (cytosol)

8. S-Adenosyl-L-methionine:uroporphyrin-III C-methyltransferase, EC 2.1.1.107
   2 S-Adenosyl-L-methionine + UroporphyrinogenIII -> 2 S-Adenosyl-homocysteine + H+ + Precorrin 2  (cytosol)

9. S-Adenosyl-L-methionine:uroporphyrin-III C-methyltransferase, EC 1.3.1.76
   NAD + Precorrin 2 -> NADH + 2 H+ + Sirohydrochlorin  (cytosol)

10. S-Adenosyl-L-methionine:uroporphyrin-III C-methyltransferase, EC 4.99.1.4
   Sirohydrochlorin + Fe2+ -> 2 H+ + Siroheme  (cytosol)

11. Fe(II):oxygen oxidoreductase, EC 1.16.3.1
   2 H2O + 4 fe3 -> O2 + 4 H+ + 4 Fe2+  (cytosol)

12. protoheme ferro-lyase (protoporphyrin-forming), EC 4.99.1.1
   Protoporphyrin + Fe2+ <-> Heme + 2 H+  (cytosol)
   Genes: 97478_._22_._peg_._1158

13. ATP:cobinamide Cobeta-adenosyltransferase, EC 2.5.1.17
   ATP + H+ + Cobinamide -> Triphosphate + Adenosyl cobinamide  (cytosol)

14. Adenosyl cobinamide kinase, EC 2.7.1.156
   ATP + Adenosyl cobinamide <-> ADP + H+ + Adenosyl cobinamide phosphate  (cytosol)
   Genes: 97478_._22_._peg_._461

15. rxn04413, EC 2.7.1.156
   GTP + Adenosyl cobinamide <-> GDP + H+ + Adenosyl cobinamide phosphate  (cytosol)
   Genes: 97478_._22_._peg_._461

16. Adenosyl cobinamide phosphate guanyltransferase, EC 2.7.7.62
   GTP + Adenosyl cobinamide phosphate -> PPi + H+ + Adenosylcobinamide-GDP  (cytosol)

17. Adenosylcobalamin 5'-phosphate synthase, EC 2.7.8.26
   alpha-Ribazole + Adenosylcobinamide-GDP -> H+ + GMP + Calomide  (cytosol)

18. Nicotinate-nucleotide:dimethylbenzimidazole phospho-D-ribosyltransferase, EC 2.4.2.21
   Nicotinate ribonucleotide + Dimethylbenzimidazole -> H+ + Niacin + alpha-Ribazole 5'-phosphate  (cytosol)

19. alpha-ribazole 5-phosphate phosphatase, EC 3.1.3.73
   H2O + alpha-Ribazole 5'-phosphate -> Phosphate + alpha-Ribazole  (cytosol)

Genes: 97478_._22_._peg_._292, 97478_._22_._peg_._461, 97478_._22_._peg_._376, 97478_._22_._peg_._1074, 97478_._22_._peg_._1158